gapfilled_cpd03422_c0 (C-CoMP-STC/GEM-mit1002): genome-scale metabolic model of an organism or community that the file does not name
File gapfilled_cpd03422_c0.xml in the GitHub repository C-CoMP-STC/GEM-mit1002.
kbase_compartment_data_c0: {'pH': 7, 'potential': 0, 'compartmentIndex': '0'}
kbase_compartment_data_e0: {'pH': 7, 'potential': 0, 'compartmentIndex': '0'}

The model has 2681 reactions, 1290 metabolites and 841 genes. Metabolites by compartment: cytosol 1223, extracellular 67.
The model file names no subsystems; reactions are grouped by the subsystem or pathway that their identifiers have in BiGG, VMH, KEGG or MetaCyc, so a group may be only a fragment of its pathway.

Subsystems (reactions, genes):
- Exchange and demand reactions: 1304, 0
- Reactions with no subsystem: 342, 235
- Purine metabolism: 80, 54
- Transport: 80, 88
- Pyrimidine metabolism: 72, 32
- Porphyrin and chlorophyll metabolism: 37, 18
- Fatty acid biosynthesis: 35, 18
- Arginine and proline metabolism: 29, 31
- Glycine, serine and threonine metabolism: 26, 33
- Alanine, aspartate and glutamate metabolism: 26, 28
- Valine, leucine and isoleucine degradation: 23, 19
- Glycolysis / Gluconeogenesis: 23, 27
- Pentose phosphate pathway: 21, 14
- Phenylalanine, tyrosine and tryptophan biosynthesis: 20, 17
- Cysteine and methionine metabolism: 19, 20
- Lipopolysaccharide biosynthesis: 19, 13
- Histidine metabolism: 18, 14
- Folate biosynthesis: 17, 18
- Ubiquinone and other terpenoid-quinone biosynthesis: 17, 12
- Valine, leucine and isoleucine biosynthesis: 16, 10
- Pantothenate and CoA biosynthesis: 15, 12
- Pentose and glucuronate interconversions: 15, 9
- Fatty acid elongation: 15, 11
- Galactose metabolism: 15, 6
- Fructose and mannose metabolism: 14, 5
- Glyoxylate and dicarboxylate metabolism: 14, 15
- Nicotinate and nicotinamide metabolism: 13, 15
- Lysine biosynthesis: 13, 10
- Pyruvate metabolism: 13, 16
- Citrate cycle (TCA cycle): 12, 12
- Fatty Acid Degradation: 12, 17
- Terpenoid backbone biosynthesis: 12, 9
- Phenylalanine metabolism: 11, 16
- Thiamine metabolism: 11, 4
- Propanoate metabolism: 11, 14
- Amino sugar and nucleotide sugar metabolism: 11, 9
- Lysine degradation: 10, 2
- biotin biosynthesis I: 10, 7
- Starch and sucrose metabolism: 9, 7
- Riboflavin metabolism: 9, 6
- One carbon pool by folate: 9, 9
- Butanoate metabolism: 9, 7
- Vitamin B6 metabolism: 8, 8
- Benzoate degradation: 8, 6
- Peptidoglycan biosynthesis: 7, 6
- Methane metabolism: 7, 5
- Biotin metabolism: 7, 5
- Glutathione metabolism: 6, 17
- Streptomycin biosynthesis: 6, 7
- Nitrogen metabolism: 6, 5
- molybdenum cofactor biosynthesis: 6, 5
- beta-Alanine metabolism: 5, 4
- Tryptophan metabolism: 5, 3
- Glycerophospholipid metabolism: 5, 3
- superpathway of chorismate metabolism: 5, 5
- Glycerolipid metabolism: 5, 8
- Tyrosine metabolism: 4, 2
- Carbon fixation in photosynthetic organisms: 4, 3
- adenosylcobalamin biosynthesis II (aerobic): 4, 2
- Inositol phosphate metabolism: 3, 1
- D-Alanine metabolism: 3, 3
- Sulfur metabolism: 3, 7
- Synthesis and degradation of ketone bodies: 3, 4
- Naphthalene degradation: 3, 0
- 2-methylcitrate cycle II: 3, 0
- glycerol-3-phosphate to cytochrome bo oxidase electron transfer: 2, 1
- Taurine and hypotaurine metabolism: 2, 2
- Aminobenzoate degradation: 2, 4
- Carbon fixation pathways in prokaryotes: 2, 3
- Geraniol degradation: 2, 2
- D-Glutamine and D-glutamate metabolism: 2, 2
- aerobic respiration I (cytochrome c): 2, 8
- long-chain fatty acid activation: 2, 7
- thiazole biosynthesis II (aerobic bacteria): 2, 2
- bis(guanylyl molybdenum cofactor) biosynthesis: 2, 1
- L-histidine degradation II: 2, 0
- catechol degradation to beta-ketoadipate: 2, 0
- Lipid A-core biosynthesis (E. coli K-12): 2, 0
- Biosynthesis of siderophore group nonribosomal peptides: 1, 2
- superpathway of (Kdo)2-lipid A biosynthesis: 1, 1
- (aminomethyl)phosphonate degradation: 1, 1
- 2-deoxy-D-glucose 6-phosphate degradation: 1, 2
- sporopollenin precursors biosynthesis: 1, 1
- Cyanoamino acid metabolism: 1, 4
- L-lysine biosynthesis I: 1, 1
- glycerol degradation I: 1, 1
- superpathway of phospholipid biosynthesis I (bacteria): 1, 1
- 1,3-propanediol biosynthesis (engineered): 1, 1
- superoxide radicals degradation: 1, 2
- Aminoacyl-tRNA biosynthesis: 1, 1
- rubber biosynthesis: 1, 1
- glycerol degradation V: 1, 1
- formaldehyde oxidation II (glutathione-dependent): 1, 1
- heterolactic fermentation: 1, 1
- ATP biosynthesis: 1, 9
- superpathway of methylglyoxal degradation: 1, 3
- Biosynthesis of unsaturated fatty acids: 1, 1
- ophiobolin F biosynthesis: 1, 1
- enterobacterial common antigen biosynthesis: 1, 1
- phenylmercury acetate degradation: 1, 1
- L-valine degradation I: 1, 1
- Styrene degradation: 1, 1
- superpathway of histidine, purine, and pyrimidine biosynthesis: 1, 1
- 9-decynoate biosynthesis: 1, 1
- sedoheptulose bisphosphate bypass: 1, 1
- pentose phosphate pathway (oxidative branch) I: 1, 1
- beta-alanine biosynthesis II: 1, 1
- superpathway of fucose and rhamnose degradation: 1, 1
- thiamine diphosphate biosynthesis I (E. coli): 1, 1
- cytidylyl molybdenum cofactor biosynthesis: 1, 1
- prenylated FMNH2 biosynthesis: 1, 1
- biotin biosynthesis II: 1, 1
- thiazole biosynthesis I (facultative anaerobic bacteria): 1, 1
- guanylyl molybdenum cofactor biosynthesis: 1, 1
- pyruvate fermentation to acetate and lactate I: 1, 3
- methylerythritol phosphate pathway I: 1, 1
- lipoate biosynthesis and incorporation III (Bacillus): 1, 1
- glycogen degradation I: 1, 1
- L-lysine degradation VII: 1, 0
- Tropane, piperidine and pyridine alkaloid biosynthesis: 1, 0
- Toluene degradation: 1, 0
- pyrimidine deoxyribonucleosides degradation: 1, 0
- superpathway of L-arginine, putrescine, and 4-aminobutanoate degradation: 1, 0
- alginate degradation: 1, 0
- pyruvate fermentation to propanoate I: 1, 0
- superpathway of pentose and pentitol degradation: 1, 0
- iron reduction and absorption: 1, 0
- Butirosin and neomycin biosynthesis: 1, 0
- pyridoxal 5'-phosphate biosynthesis II: 1, 0
- mixed acid fermentation: 1, 0

Biomass reaction GramNegativeBiomass: 0.031 DNA + 0.563 Protein + 0.21 mRNA + 0.00280458 CoA + 0.00280458 ACP + 0.00280458 NAD + 0.00280458 NADP + 0.00280458 K+ + 0.00280458 Mg + 0.00280458 fe3 + 0.00280458 Ca2+ + 0.00280458 Cl- + 0.00280458 Co2+ + 0.00280458 Cu2+ + 0.00280458 FAD + 0.00280458 Fe2+ + 0.00280458 Mn2+ + 0.00280458 Sulfate + 0.00280458 Zn2+ + 0.00280458 Pyridoxal phosphate + 0.00280458 Riboflavin + 0.00280458 S-Adenosyl-L-methionine + 0.00280458 10-Formyltetrahydrofolate + 0.00280458 Tetrahydrofolate + 0.00280458 5-Methyltetrahydrofolate + 0.00280458 GSH + 0.00280458 Heme + 0.00280458 Siroheme + 0.00280458 Spermidine + 0.00280458 Putrescine + 0.00280458 TPP + 0.00280458 Ubiquinone-8 + 0.00280458 2-Demethylmenaquinone 8 + 0.00280458 Menaquinone 8 + 0.00280458 Calomide + 0.00280458 BIOT + 0.00280458 UDP-N-acetylglucosamine + 0.00280458 FMN + 0.0311018 Stearoylcardiolipin (B. subtilis) + 0.0311018 Phosphatidylglycerol dioctadecanoyl + 0.0311018 phosphatidylethanolamine dioctadecanoyl + 0.0250024 core oligosaccharide lipid A + 0.0250024 Bactoprenyl diphosphate + 0.0250024 Peptidoglycan polymer (n subunits) + 40 ATP + 40 H2O => 0.00280458 apo-ACP + 39.9972 Phosphate + 0.00280458 Dimethylbenzimidazole + 0.00280458 Cobinamide + 0.0250024 Peptidoglycan polymer (n-1 subunits) + 40 ADP + 40 H+ + Biomass